Cardiolipin Biosynthesis CL(i-12:0/a-21:0/i-18:0/i-13:0) (SMP0050636, PW051544)

Organism: Homo sapiens
Category: Disease

Summary
Cardiolipin (CL) is an important component of the inner mitochondrial membrane where it constitutes about 20% of the total lipid composition. It is essential for the optimal function of numerous enzymes that are involved in mitochondrial energy metabolism. (Wikipedia) Cardiolipin biosynthesis occurs mainly in the mitochondria, but there also exists an alternative synthesis route for CDP-diacylglycerol that takes place in the endoplasmic reticulum. This second route may supplement this pathway. All membrane-localized enzymes are coloured dark green in the image. First, dihydroxyacetone phosphate (or glycerone phosphate) from glycolysis is used by the cytosolic enzyme glycerol-3-phosphate dehydrogenase [NAD(+)] to synthesize sn-glycerol 3-phosphate. Second, the mitochondrial outer membrane enzyme glycerol-3-phosphate acyltransferase esterifies an acyl-group to the sn-1 position of sn-glycerol 3-phosphate to form 1-acyl-sn-glycerol 3-phosphate (lysophosphatidic acid or LPA). Third, the enzyme 1-acyl-sn-glycerol-3-phosphate acyltransferase converts LPA into phosphatidic acid (PA or 1,2-diacyl-sn-glycerol 3-phosphate) by esterifying an acyl-group to the sn-2 position of the glycerol backbone. PA is then transferred to the inner mitochondrial membrane to continue cardiolipin synthesis. Fourth, magnesium-dependent phosphatidate cytidylyltransferase catalyzes the conversion of PA into CDP-diacylglycerol. Fifth, CDP-diacylglycerol--glycerol-3-phosphate 3-phosphatidyltransferase synthesizes phosphatidylglycerophosphate (PGP). Sixth, phosphatidylglycerophosphatase and protein-tyrosine phosphatase dephosphorylates PGP to form phosphatidylglycerol (PG). Last, cardiolipin synthase catalyzes the synthesis of cardiolipin by transferring a phosphatidyl group from a second CDP-diacylglycerol to PG. It requires a divalent metal cation cofactor. Newly synthesized cardiolipins undergo remodeling, a process carried out by the enzyme tafazzin. A mutated tafazzin gene disrupts this post-synthetic remodeling and causes Barth syndrome (BTHS), an X-linked human disease (PMID: 16973164). BTHS patients seem to lack acyl specificity and consequently, many potential cardiolipin species can exist (PMID: 16226238).

Proteins
Phosphatidate cytidylyltransferase 2 (CDS2, O95674); Cardiolipin synthase (CRLS1, Q9UJA2); CDP-diacylglycerol--glycerol-3-phosphate 3-phosphatidyltransferase, mitochondrial (PGS1, Q32NB8); Glycerol-3-phosphate acyltransferase 1, mitochondrial (GPAM, Q9HCL2); Glycerol-3-phosphate dehydrogenase [NAD(+)], cytoplasmic (GPD1, P21695); Phosphatidylglycerophosphatase and protein-tyrosine phosphatase 1 (PTPMT1, Q8WUK0); 1-acyl-sn-glycerol-3-phosphate acyltransferase epsilon (AGPAT5, Q9NUQ2)

Metabolites
Anteisoheneicosanoyl-CoA; CDP-DG(i-12:0/a-21:0); CDP-DG(i-18:0/i-13:0); CL(i-12:0/a-21:0/i-18:0/i-13:0); Coenzyme A; Cytidine monophosphate; Cytidine triphosphate; Dihydroxyacetone phosphate; Glycerol 3-phosphate; Hydrogen Ion; Isododecanoyl-CoA; LPA(i-12:0/0:0); NAD; NADH; PA(i-12:0/a-21:0); PG(i-12:0/a-21:0); PGP(i-12:0/a-21:0); Phosphate; Pyrophosphate; Water

Reactions and transport
1. NADH + Dihydroxyacetone phosphate + Hydrogen Ion => NAD + Glycerol 3-phosphate; catalyst: Glycerol-3-phosphate dehydrogenase [NAD(+)], cytoplasmic (GPD1)
2. Isododecanoyl-CoA + Glycerol 3-phosphate => Coenzyme A + LPA(i-12:0/0:0); catalyst: Glycerol-3-phosphate acyltransferase 1, mitochondrial (GPAM)
3. LPA(i-12:0/0:0) + Anteisoheneicosanoyl-CoA => Coenzyme A + PA(i-12:0/a-21:0); catalyst: 1-acyl-sn-glycerol-3-phosphate acyltransferase epsilon (AGPAT5)
4. Cytidine triphosphate + PA(i-12:0/a-21:0) => CDP-DG(i-12:0/a-21:0) + Pyrophosphate; catalyst: Phosphatidate cytidylyltransferase 2 (CDS2); EC 2.7.7.41
5. CDP-DG(i-12:0/a-21:0) + Glycerol 3-phosphate => Cytidine monophosphate + PGP(i-12:0/a-21:0); catalyst: CDP-diacylglycerol--glycerol-3-phosphate 3-phosphatidyltransferase, mitochondrial (PGS1); EC 2.7.8.5
6. Water + PGP(i-12:0/a-21:0) => Phosphate + PG(i-12:0/a-21:0); catalyst: Phosphatidylglycerophosphatase and protein-tyrosine phosphatase 1 (PTPMT1)
7. CDP-DG(i-18:0/i-13:0) + PG(i-12:0/a-21:0) => Cytidine monophosphate + CL(i-12:0/a-21:0/i-18:0/i-13:0); catalyst: Cardiolipin synthase (CRLS1)

Linked pathways
Glycolysis via Dihydroxyacetone phosphate

References
PMID 16678169, PMID 21173190, PMID 22409430, PMID 18238778, PMID 16460752, PMID 24549054, PMID 7772607, PMID 14702039, PMID 17974005